A KEGG organism pathway
Organism: Bacillus sp. X1(2014) (Prokaryotes > Bacteria > Bacilli > Bacillus)
Projected from a reference pathway through KEGG orthologs, so not all of it need apply to this organism.

Reaction sequence 1 (genes listed for only part of it):
1) Catechol => 2-Hydroxymuconate semialdehyde. Reaction R00816. No gene is listed for this step.
2) 2-Hydroxymuconate semialdehyde => 2-Hydroxymuconate. 2-Hydroxymuconate semialdehyde + NAD+ + H2O <=> 2-Hydroxymuconate + NADH + H+ (R02762, EC 1.2.1.85). Catalysed by aminomuconate-semialdehyde/2-hydroxymuconate-6-semialdehyde dehydrogenase: HW35_13035.
3) 2-Hydroxymuconate <=> gamma-Oxalocrotonate (R03966, EC 5.3.2.6). Catalysed by 4-oxalocrotonate tautomerase: HW35_09345, HW35_13050.
4) gamma-Oxalocrotonate => 2-Hydroxy-2,4-pentadienoate. gamma-Oxalocrotonate <=> 2-Hydroxy-2,4-pentadienoate + CO2 (R02602, EC 4.1.1.77). Catalysed by 2-oxo-3-hexenedioate decarboxylase: HW35_13045.
5) 2-Hydroxy-2,4-pentadienoate => 4-Hydroxy-2-oxopentanoate. 2-Hydroxy-2,4-pentadienoate + H2O <=> 4-Hydroxy-2-oxopentanoate (R02601, EC 4.2.1.80). Catalysed by 2-keto-4-pentenoate hydratase: HW35_13040.
6) 4-Hydroxy-2-oxopentanoate => Pyruvate + Acetaldehyde. Acetaldehyde + Pyruvate <=> 4-Hydroxy-2-oxopentanoate (R00750, EC 4.1.3.39). Catalysed by 4-hydroxy 2-oxovalerate aldolase: HW35_13090.
7) Acetaldehyde => Acetyl-CoA. Acetaldehyde + CoA + NAD+ <=> Acetyl-CoA + NADH + H+ (R00228, EC 1.2.1.10). Catalysed by acetaldehyde dehydrogenase: HW35_13085.
8) New starting compound: 4-Methylcatechol => 2-Hydroxy-5-methyl-cis,cis-muconic semialdehyde. Reaction R05295. No gene is listed for this step.
9) 2-Hydroxy-5-methyl-cis,cis-muconic semialdehyde => 2-Hydroxy-5-methyl-cis,cis-muconate. 2-Hydroxy-5-methyl-cis,cis-muconic semialdehyde + NAD+ + H2O <=> 2-Hydroxy-5-methyl-cis,cis-muconate + NADH + H+ (R05353, EC 1.2.1.85). Catalysed by aminomuconate-semialdehyde/2-hydroxymuconate-6-semialdehyde dehydrogenase: HW35_13035.
10) 2-Hydroxy-5-methyl-cis,cis-muconate <=> 2-Oxo-5-methyl-cis-muconate (R05389, EC 5.3.2.6). Catalysed by 4-oxalocrotonate tautomerase: HW35_09345, HW35_13050.
11) 2-Oxo-5-methyl-cis-muconate => 2-Hydroxy-cis-hex-2,4-dienoate. 2-Oxo-5-methyl-cis-muconate <=> 2-Hydroxy-cis-hex-2,4-dienoate + CO2 (R05374, EC 4.1.1.77). Catalysed by 2-oxo-3-hexenedioate decarboxylase: HW35_13045.
12) 2-Hydroxy-cis-hex-2,4-dienoate => 4-Hydroxy-2-oxohexanoic acid. Reaction R05864. No gene is listed for this step.
13) 4-Hydroxy-2-oxohexanoic acid => Pyruvate + Propanal. Reaction R05298. No gene is listed for this step.
14) Propanal => Propanoyl-CoA. Reaction R09097. No gene is listed for this step.

Further reactions:
4-Hydroxyphenylacetate => 3,4-Dihydroxyphenylacetate. 4-Hydroxyphenylacetate + Oxygen + NADH + H+ <=> 3,4-Dihydroxyphenylacetate + NAD+ + H2O (R02698, EC 1.14.14.9). Catalysed by anthranilate 3-monooxygenase (FAD) / 4-hydroxyphenylacetate 3-monooxygenase: HW35_13010.

The pathway described above: Degradation of aromatic compounds - Bacillus sp. X1(2014)
KEGG pathway gst01220
Class: Pathway map
